Pathway: Carbon fixation pathways in prokaryotes - Anaplasma phagocytophilum HZ2
KEGG pathway apy00720
Organism: Anaplasma phagocytophilum HZ2 (Prokaryotes > Bacteria > Alphaproteobacteria > Anaplasma)
Derived from the reference map by orthology, which does not show that the pathway is active here.
Class: Metabolism > Energy metabolism

Carbon fixation is an important pathway for autotrophs living in various environments. Plants and cyanobacteria fix CO2 as organic compounds using solar energy mainly by the reductive pentose phosphate cycle (also called Calvin cycle, Calvin-Benson cycle, or Calvin-Benson-Bassham cycle). There are, at least, five additional carbon fixation pathways known to exist in autotrophic bacteria and archaea, which differ in reducing compounds, energy source, and oxygen sensitivity of enzymes. (i) The reductive citric acid cycle (Arnon-Buchanan cycle) is found in microaerophiles and anaerobes, such as green sulfur bacteria. In one complete turn of this cycle, four molecules of CO2 are fixed by the enzymes that are sensitive to oxygen, resulting in the production of one molecule of oxaloacetate, which is itself an intermediate of the cycle. (ii) The reductive acetyl-CoA pathway (Wood-Ljungdahl pathway) is found in strictly anaerobic bacteria and archaea (Proteobacteria, Planctomycetes, Spirochaetes, and Euryarchaeota), some of which are methane-forming. A bifunctional enzyme, carbon monoxide dehydrogenase/acetyl-CoA synthase, catalyzes the reactions from CO2 to CO and from CO2 to a methyl group, and then to generate acetyl-CoA. (iii) The 3-hydroxypropionate bicycle is found in some green non-sulphur bacteria of the family Chloroflexaceae. In one complete turn of this bicycle, three molecules of bicarbonate are converted into one molecule of pyruvate. In addition, this bicycle provides the secondary benefit of useful intermediates for biosynthesis: acetyl-CoA, glyoxylate, and succinyl-CoA. (iv) The hydroxypropionate-hydroxybutyrate cycle is found in aerobic Crenarchaeota, Acidianus, Metallosphaera, and Sulfolobales. Some of the intermediates and the carboxylation reactions are the same as in the 3-hydroxypropionate bicycle. One complete turn of this cycle generates two molecules of acetyl-CoA, one of which is reutilized in the the cycle and the other is removed for cell material biosynthesis. (v) The dicarboxylate-hydroxybutyrate cycle was named after its intermediates: succinate (a kind of dicarboxylate) and hydroxybutyrate. This cycle has been found only in Ignicoccus hospitals, a strictly anaerobic hyperthermophilic archaea. Recent genome study suggests that this cycle may exist in Desulfurococcales (to which Ignicoccus belongs) and Thermoproteales (a taxon close to the origin of archaea). The first half of the cycle, from acetyl-CoA to succinate-CoA, corresponds to the reductive citric acid cycle and the latter half of the cycle, from succinate-CoA to two molecules of acetyl-CoA, corresponds to the hydroxypropionate-hydroxybutyrate cycle.

Reductive citrate cycle (Arnon-Buchanan cycle) (module M00173, partly present):
1) Acetyl-CoA => Pyruvate. Reaction R01196 or R10866. No gene is listed for this step.
2) Pyruvate => Phosphoenolpyruvate. ATP + Pyruvate + Orthophosphate <=> AMP + Phosphoenolpyruvate + Diphosphate (R00206, EC 2.7.9.1). Catalysed by pyruvate, orthophosphate dikinase: YYU_00895.
3) Phosphoenolpyruvate => Oxaloacetate. Reaction R00345. No gene is listed for this step.
4) Oxaloacetate => (S)-Malate. (S)-Malate + NAD+ <=> Oxaloacetate + NADH + H+ (R00342, EC 1.1.1.37). Catalysed by malate dehydrogenase: YYU_02990.
5) (S)-Malate <=> Fumarate. (S)-Malate <=> Fumarate + H2O (R01082, EC 4.2.1.2). Catalysed by fumarate hydratase, class II: fumC (YYU_01190).
6) Fumarate <=> Succinate. Quinone + Succinate <=> Hydroquinone + Fumarate (R02164, EC 1.3.5.1). Catalysed by succinate dehydrogenase flavoprotein subunit: YYU_00775, YYU_00790; succinate dehydrogenase iron-sulfur subunit: sdhB (YYU_00780), sdhB (YYU_00795); succinate dehydrogenase cytochrome b subunit: YYU_04580; succinate dehydrogenase membrane anchor subunit: YYU_04575.
7) Succinate => Succinyl-CoA. ATP + Succinate + CoA <=> ADP + Orthophosphate + Succinyl-CoA (R00405, EC 6.2.1.5). Catalysed by succinyl-CoA synthetase alpha subunit: YYU_04830; succinyl-CoA synthetase beta subunit: sucC (YYU_04825).
8) Succinyl-CoA => 2-Oxoglutarate. Reaction R01197. No gene is listed for this step.
9) 2-Oxoglutarate => Isocitrate. Isocitrate + NADP+ <=> 2-Oxoglutarate + CO2 + NADPH + H+ (R00267, EC 1.1.1.42). Catalysed by isocitrate dehydrogenase: YYU_05385.
10) Isocitrate => cis-Aconitate. Isocitrate <=> cis-Aconitate + H2O (R01900, EC 4.2.1.3). Catalysed by aconitate hydratase A / 2-methylisocitrate dehydratase: acnA (YYU_05145).
11) cis-Aconitate => Citrate. Citrate <=> cis-Aconitate + H2O (R01325, EC 4.2.1.3). Catalysed by aconitate hydratase A / 2-methylisocitrate dehydratase: acnA.
12) Citrate => (3S)-Citryl-CoA. Reaction R01322. No gene is listed for this step.
13) (3S)-Citryl-CoA => Oxaloacetate + Acetyl-CoA. Reaction R00354. No gene is listed for this step.

Further reactions:
  10-Formyltetrahydrofolate => 5,10-Methenyltetrahydrofolate. 5,10-Methenyltetrahydrofolate + H2O <=> 10-Formyltetrahydrofolate + H+ (R01655, EC 3.5.4.9). Catalysed by methylenetetrahydrofolate dehydrogenase (NADP+) / methenyltetrahydrofolate cyclohydrolase: YYU_00860.
  5,10-Methenyltetrahydrofolate => 5,10-Methylenetetrahydrofolate. 5,10-Methylenetetrahydrofolate + NADP+ <=> 5,10-Methenyltetrahydrofolate + NADPH (R01220, EC 1.5.1.5). Catalysed by methylenetetrahydrofolate dehydrogenase (NADP+) / methenyltetrahydrofolate cyclohydrolase: YYU_00860.
